Diacylglycerol O-acyltransferase (Diacylglycerol O-acyltransferase 1, Dgat1, UniProt Q9ERM3) (part 6 of 33)

Organism: Rattus norvegicus

Reactions catalysed
DG(15:0/22:5(7Z,10Z,13Z,16Z,19Z)/0:0) + Docosahexaenoyl-CoA => TG(15:0/22:5(7Z,10Z,13Z,16Z,19Z)/22:6(4Z,7Z,10Z,13Z,16Z,19Z)) + Coenzyme A
DG(15:0/22:5(7Z,10Z,13Z,16Z,19Z)/0:0) + Tetracosanoyl-CoA   => TG(15:0/22:5(7Z,10Z,13Z,16Z,19Z)/24:0) + Coenzyme A
DG(15:0/22:5(7Z,10Z,13Z,16Z,19Z)/0:0) + Nervonoyl-CoA => TG(15:0/22:5(7Z,10Z,13Z,16Z,19Z)/24:1(15Z)) + Coenzyme A
DG(15:0/22:6(4Z,7Z,10Z,13Z,16Z,19Z)/0:0) + Docosahexaenoyl-CoA => TG(15:0/22:6(4Z,7Z,10Z,13Z,16Z,19Z)/22:6(4Z,7Z,10Z,13Z,16Z,19Z)) + Coenzyme A
DG(15:0/22:6(4Z,7Z,10Z,13Z,16Z,19Z)/0:0) + Tetracosanoyl-CoA   => TG(15:0/22:6(4Z,7Z,10Z,13Z,16Z,19Z)/24:0) + Coenzyme A
DG(15:0/22:6(4Z,7Z,10Z,13Z,16Z,19Z)/0:0) + Nervonoyl-CoA => TG(15:0/22:6(4Z,7Z,10Z,13Z,16Z,19Z)/24:1(15Z)) + Coenzyme A
DG(15:0/24:0/0:0) + Tetracosanoyl-CoA   => TG(15:0/24:0/24:0) + Coenzyme A
DG(15:0/24:0/0:0) + Nervonoyl-CoA => TG(15:0/24:0/24:1(15Z)) + Coenzyme A
DG(15:0/24:1(15Z)/0:0) + Nervonoyl-CoA => TG(15:0/24:1(15Z)/24:1(15Z)) + Coenzyme A
DG(16:0/16:0/0:0) + Palmityl-CoA => TG(16:0/16:0/16:0) + Coenzyme A
DG(16:0/16:0/0:0) + Palmitoleyl-CoA => TG(16:0/16:0/16:1(9Z))[iso3] + Coenzyme A
DG(16:0/16:0/0:0) + Stearoyl-CoA => TG(16:0/16:0/18:0)[iso3] + Coenzyme A
DG(16:0/16:0/0:0) + cis-Vaccenoyl-CoA => TG(16:0/16:0/18:1(11Z))[iso3] + Coenzyme A
DG(16:0/16:0/0:0) + Oleoyl-CoA => TG(16:0/16:0/18:1(9Z))[iso3] + Coenzyme A
DG(16:0/16:0/0:0) + Linoleoyl-CoA => TG(16:0/16:0/18:2(9Z,12Z))[iso3] + Coenzyme A
DG(16:0/16:0/0:0) + γ-Linolenoyl-CoA => TG(16:0/16:0/18:3(6Z,9Z,12Z)) + Coenzyme A
DG(16:0/16:0/0:0) + α-Linolenoyl-CoA => TG(16:0/16:0/18:3(9Z,12Z,15Z))[iso3] + Coenzyme A
DG(16:0/16:0/0:0) + Stearidonoyl-CoA => TG(16:0/16:0/18:4(6Z,9Z,12Z,15Z)) + Coenzyme A
DG(16:0/16:0/0:0) + Eicosanoyl-CoA => TG(16:0/16:0/20:0)[iso3] + Coenzyme A
DG(16:0/16:0/0:0) + Gondoyl-CoA => TG(16:0/16:0/20:1(11Z))[iso3] + Coenzyme A
DG(16:0/16:0/0:0) + Eicosadienoyl-CoA => TG(16:0/16:0/20:2(11Z,14Z)) + Coenzyme A
DG(16:0/16:0/0:0) + Meadoyl-CoA => TG(16:0/16:0/20:3(5Z,8Z,11Z)) + Coenzyme A
DG(16:0/16:0/0:0) + Dihomo-γ-Linolenoyl-CoA => TG(16:0/16:0/20:3(8Z,11Z,14Z)) + Coenzyme A
DG(16:0/16:0/0:0) + Arachidonyl-CoA => TG(16:0/16:0/20:4(5Z,8Z,11Z,14Z))[iso3] + Coenzyme A
DG(16:0/16:0/0:0) + Eicosatetraenoyl-CoA => TG(16:0/16:0/20:4(8Z,11Z,14Z,17Z)) + Coenzyme A
DG(16:0/16:0/0:0) + Eicosapentaenoyl-CoA => TG(16:0/16:0/20:5(5Z,8Z,11Z,14Z,17Z)) + Coenzyme A
DG(16:0/16:0/0:0) + Docosanoyl-CoA => TG(16:0/16:0/22:0) + Coenzyme A
DG(16:0/16:0/0:0) + Erucoyl-CoA => TG(16:0/16:0/22:1(13Z)) + Coenzyme A
DG(16:0/16:0/0:0) + Docosadienoyl-CoA => TG(16:0/16:0/22:2(13Z,16Z)) + Coenzyme A
DG(16:0/16:0/0:0) + Adrenoyl-CoA => TG(16:0/16:0/22:4(7Z,10Z,13Z,16Z)) + Coenzyme A
DG(16:0/16:0/0:0) + Osbondoyl-CoA => TG(16:0/16:0/22:5(4Z,7Z,10Z,13Z,16Z)) + Coenzyme A
DG(16:0/16:0/0:0) + Clupanodonoyl-CoA => TG(16:0/16:0/22:5(7Z,10Z,13Z,16Z,19Z)) + Coenzyme A
DG(16:0/16:0/0:0) + Docosahexaenoyl-CoA => TG(16:0/16:0/22:6(4Z,7Z,10Z,13Z,16Z,19Z))[iso3] + Coenzyme A
DG(16:0/16:0/0:0) + Tetracosanoyl-CoA   => TG(16:0/16:0/24:0) + Coenzyme A
DG(16:0/16:0/0:0) + Nervonoyl-CoA => TG(16:0/16:0/24:1(15Z)) + Coenzyme A
DG(16:0/16:1(9Z)/0:0) + Palmitoleyl-CoA => TG(16:0/16:1(9Z)/16:1(9Z))[iso3] + Coenzyme A
DG(16:0/16:1(9Z)/0:0) + Stearoyl-CoA => TG(16:0/16:1(9Z)/18:0)[iso6] + Coenzyme A
DG(16:0/16:1(9Z)/0:0) + cis-Vaccenoyl-CoA => TG(16:0/16:1(9Z)/18:1(11Z)) + Coenzyme A
DG(16:0/16:1(9Z)/0:0) + Oleoyl-CoA => TG(16:0/16:1(9Z)/18:1(9Z))[iso6] + Coenzyme A
DG(16:0/16:1(9Z)/0:0) + Linoleoyl-CoA => TG(16:0/16:1(9Z)/18:2(9Z,12Z))[iso6] + Coenzyme A
DG(16:0/16:1(9Z)/0:0) + γ-Linolenoyl-CoA => TG(16:0/16:1(9Z)/18:3(6Z,9Z,12Z)) + Coenzyme A
DG(16:0/16:1(9Z)/0:0) + α-Linolenoyl-CoA => TG(16:0/16:1(9Z)/18:3(9Z,12Z,15Z)) + Coenzyme A
DG(16:0/16:1(9Z)/0:0) + Stearidonoyl-CoA => TG(16:0/16:1(9Z)/18:4(6Z,9Z,12Z,15Z)) + Coenzyme A
DG(16:0/16:1(9Z)/0:0) + Eicosanoyl-CoA => TG(16:0/16:1(9Z)/20:0)[iso6] + Coenzyme A
DG(16:0/16:1(9Z)/0:0) + Gondoyl-CoA => TG(16:0/16:1(9Z)/20:1(11Z))[iso6] + Coenzyme A
DG(16:0/16:1(9Z)/0:0) + Eicosadienoyl-CoA => TG(16:0/16:1(9Z)/20:2(11Z,14Z)) + Coenzyme A
DG(16:0/16:1(9Z)/0:0) + Meadoyl-CoA => TG(16:0/16:1(9Z)/20:3(5Z,8Z,11Z)) + Coenzyme A
DG(16:0/16:1(9Z)/0:0) + Dihomo-γ-Linolenoyl-CoA => TG(16:0/16:1(9Z)/20:3(8Z,11Z,14Z)) + Coenzyme A
DG(16:0/16:1(9Z)/0:0) + Arachidonyl-CoA => TG(16:0/16:1(9Z)/20:4(5Z,8Z,11Z,14Z))[iso6] + Coenzyme A
DG(16:0/16:1(9Z)/0:0) + Eicosatetraenoyl-CoA => TG(16:0/16:1(9Z)/20:4(8Z,11Z,14Z,17Z)) + Coenzyme A
DG(16:0/16:1(9Z)/0:0) + Eicosapentaenoyl-CoA => TG(16:0/16:1(9Z)/20:5(5Z,8Z,11Z,14Z,17Z)) + Coenzyme A
DG(16:0/16:1(9Z)/0:0) + Docosanoyl-CoA => TG(16:0/16:1(9Z)/22:0) + Coenzyme A
DG(16:0/16:1(9Z)/0:0) + Erucoyl-CoA => TG(16:0/16:1(9Z)/22:1(13Z)) + Coenzyme A
DG(16:0/16:1(9Z)/0:0) + Docosadienoyl-CoA => TG(16:0/16:1(9Z)/22:2(13Z,16Z)) + Coenzyme A
DG(16:0/16:1(9Z)/0:0) + Adrenoyl-CoA => TG(16:0/16:1(9Z)/22:4(7Z,10Z,13Z,16Z)) + Coenzyme A
DG(16:0/16:1(9Z)/0:0) + Osbondoyl-CoA => TG(16:0/16:1(9Z)/22:5(4Z,7Z,10Z,13Z,16Z)) + Coenzyme A
DG(16:0/16:1(9Z)/0:0) + Clupanodonoyl-CoA => TG(16:0/16:1(9Z)/22:5(7Z,10Z,13Z,16Z,19Z)) + Coenzyme A
DG(16:0/16:1(9Z)/0:0) + Docosahexaenoyl-CoA => TG(16:0/16:1(9Z)/22:6(4Z,7Z,10Z,13Z,16Z,19Z)) + Coenzyme A
DG(16:0/16:1(9Z)/0:0) + Tetracosanoyl-CoA   => TG(16:0/16:1(9Z)/24:0) + Coenzyme A
DG(16:0/16:1(9Z)/0:0) + Nervonoyl-CoA => TG(16:0/16:1(9Z)/24:1(15Z)) + Coenzyme A
DG(16:0/18:0/0:0) + Stearoyl-CoA => TG(16:0/18:0/18:0)[iso3] + Coenzyme A
DG(16:0/18:0/0:0) + cis-Vaccenoyl-CoA => TG(16:0/18:0/18:1(11Z)) + Coenzyme A
DG(16:0/18:0/0:0) + Oleoyl-CoA => TG(16:0/18:0/18:1(9Z))[iso6] + Coenzyme A
DG(16:0/18:0/0:0) + Linoleoyl-CoA => TG(16:0/18:0/18:2(9Z,12Z))[iso6] + Coenzyme A
DG(16:0/18:0/0:0) + γ-Linolenoyl-CoA => TG(16:0/18:0/18:3(6Z,9Z,12Z)) + Coenzyme A
DG(16:0/18:0/0:0) + α-Linolenoyl-CoA => TG(16:0/18:0/18:3(9Z,12Z,15Z)) + Coenzyme A
DG(16:0/18:0/0:0) + Stearidonoyl-CoA => TG(16:0/18:0/18:4(6Z,9Z,12Z,15Z)) + Coenzyme A
DG(16:0/18:0/0:0) + Eicosanoyl-CoA => TG(16:0/18:0/20:0)[iso6] + Coenzyme A
DG(16:0/18:0/0:0) + Gondoyl-CoA => TG(16:0/18:0/20:1(11Z))[iso6] + Coenzyme A
DG(16:0/18:0/0:0) + Eicosadienoyl-CoA => TG(16:0/18:0/20:2(11Z,14Z)) + Coenzyme A
DG(16:0/18:0/0:0) + Meadoyl-CoA => TG(16:0/18:0/20:3(5Z,8Z,11Z)) + Coenzyme A
DG(16:0/18:0/0:0) + Dihomo-γ-Linolenoyl-CoA => TG(16:0/18:0/20:3(8Z,11Z,14Z)) + Coenzyme A
DG(16:0/18:0/0:0) + Arachidonyl-CoA => TG(16:0/18:0/20:4(5Z,8Z,11Z,14Z))[iso6] + Coenzyme A
DG(16:0/18:0/0:0) + Eicosatetraenoyl-CoA => TG(16:0/18:0/20:4(8Z,11Z,14Z,17Z)) + Coenzyme A
DG(16:0/18:0/0:0) + Eicosapentaenoyl-CoA => TG(16:0/18:0/20:5(5Z,8Z,11Z,14Z,17Z)) + Coenzyme A
DG(16:0/18:0/0:0) + Docosanoyl-CoA => TG(16:0/18:0/22:0) + Coenzyme A
DG(16:0/18:0/0:0) + Erucoyl-CoA => TG(16:0/18:0/22:1(13Z)) + Coenzyme A
DG(16:0/18:0/0:0) + Docosadienoyl-CoA => TG(16:0/18:0/22:2(13Z,16Z)) + Coenzyme A
DG(16:0/18:0/0:0) + Adrenoyl-CoA => TG(16:0/18:0/22:4(7Z,10Z,13Z,16Z)) + Coenzyme A
DG(16:0/18:0/0:0) + Osbondoyl-CoA => TG(16:0/18:0/22:5(4Z,7Z,10Z,13Z,16Z)) + Coenzyme A
DG(16:0/18:0/0:0) + Clupanodonoyl-CoA => TG(16:0/18:0/22:5(7Z,10Z,13Z,16Z,19Z)) + Coenzyme A
DG(16:0/18:0/0:0) + Docosahexaenoyl-CoA => TG(16:0/18:0/22:6(4Z,7Z,10Z,13Z,16Z,19Z)) + Coenzyme A
DG(16:0/18:0/0:0) + Tetracosanoyl-CoA   => TG(16:0/18:0/24:0) + Coenzyme A
DG(16:0/18:0/0:0) + Nervonoyl-CoA => TG(16:0/18:0/24:1(15Z)) + Coenzyme A
DG(16:0/18:1(11Z)/0:0) + cis-Vaccenoyl-CoA => TG(16:0/18:1(11Z)/18:1(11Z)) + Coenzyme A
DG(16:0/18:1(11Z)/0:0) + Oleoyl-CoA => TG(16:0/18:1(11Z)/18:1(9Z)) + Coenzyme A
DG(16:0/18:1(11Z)/0:0) + Linoleoyl-CoA => TG(16:0/18:1(11Z)/18:2(9Z,12Z)) + Coenzyme A
DG(16:0/18:1(11Z)/0:0) + γ-Linolenoyl-CoA => TG(16:0/18:1(11Z)/18:3(6Z,9Z,12Z)) + Coenzyme A
DG(16:0/18:1(11Z)/0:0) + α-Linolenoyl-CoA => TG(16:0/18:1(11Z)/18:3(9Z,12Z,15Z)) + Coenzyme A
DG(16:0/18:1(11Z)/0:0) + Stearidonoyl-CoA => TG(16:0/18:1(11Z)/18:4(6Z,9Z,12Z,15Z)) + Coenzyme A
DG(16:0/18:1(11Z)/0:0) + Eicosanoyl-CoA => TG(16:0/18:1(11Z)/20:0) + Coenzyme A
DG(16:0/18:1(11Z)/0:0) + Gondoyl-CoA => TG(16:0/18:1(11Z)/20:1(11Z)) + Coenzyme A
DG(16:0/18:1(11Z)/0:0) + Eicosadienoyl-CoA => TG(16:0/18:1(11Z)/20:2(11Z,14Z)) + Coenzyme A
DG(16:0/18:1(11Z)/0:0) + Meadoyl-CoA => TG(16:0/18:1(11Z)/20:3(5Z,8Z,11Z)) + Coenzyme A
DG(16:0/18:1(11Z)/0:0) + Dihomo-γ-Linolenoyl-CoA => TG(16:0/18:1(11Z)/20:3(8Z,11Z,14Z)) + Coenzyme A
DG(16:0/18:1(11Z)/0:0) + Arachidonyl-CoA => TG(16:0/18:1(11Z)/20:4(5Z,8Z,11Z,14Z)) + Coenzyme A
DG(16:0/18:1(11Z)/0:0) + Eicosatetraenoyl-CoA => TG(16:0/18:1(11Z)/20:4(8Z,11Z,14Z,17Z)) + Coenzyme A
DG(16:0/18:1(11Z)/0:0) + Eicosapentaenoyl-CoA => TG(16:0/18:1(11Z)/20:5(5Z,8Z,11Z,14Z,17Z)) + Coenzyme A
DG(16:0/18:1(11Z)/0:0) + Docosanoyl-CoA => TG(16:0/18:1(11Z)/22:0) + Coenzyme A
DG(16:0/18:1(11Z)/0:0) + Erucoyl-CoA => TG(16:0/18:1(11Z)/22:1(13Z)) + Coenzyme A
DG(16:0/18:1(11Z)/0:0) + Docosadienoyl-CoA => TG(16:0/18:1(11Z)/22:2(13Z,16Z)) + Coenzyme A
DG(16:0/18:1(11Z)/0:0) + Adrenoyl-CoA => TG(16:0/18:1(11Z)/22:4(7Z,10Z,13Z,16Z)) + Coenzyme A
DG(16:0/18:1(11Z)/0:0) + Osbondoyl-CoA => TG(16:0/18:1(11Z)/22:5(4Z,7Z,10Z,13Z,16Z)) + Coenzyme A
DG(16:0/18:1(11Z)/0:0) + Clupanodonoyl-CoA => TG(16:0/18:1(11Z)/22:5(7Z,10Z,13Z,16Z,19Z)) + Coenzyme A
DG(16:0/18:1(11Z)/0:0) + Docosahexaenoyl-CoA => TG(16:0/18:1(11Z)/22:6(4Z,7Z,10Z,13Z,16Z,19Z)) + Coenzyme A
DG(16:0/18:1(11Z)/0:0) + Tetracosanoyl-CoA   => TG(16:0/18:1(11Z)/24:0) + Coenzyme A
DG(16:0/18:1(11Z)/0:0) + Nervonoyl-CoA => TG(16:0/18:1(11Z)/24:1(15Z)) + Coenzyme A
DG(16:0/18:1(9Z)/0:0) + Oleoyl-CoA => TG(16:0/18:1(9Z)/18:1(9Z))[iso3] + Coenzyme A
DG(16:0/18:1(9Z)/0:0) + Linoleoyl-CoA => TG(16:0/18:1(9Z)/18:2(9Z,12Z))[iso6] + Coenzyme A
DG(16:0/18:1(9Z)/0:0) + γ-Linolenoyl-CoA => TG(16:0/18:1(9Z)/18:3(6Z,9Z,12Z)) + Coenzyme A
DG(16:0/18:1(9Z)/0:0) + α-Linolenoyl-CoA => TG(16:0/18:1(9Z)/18:3(9Z,12Z,15Z)) + Coenzyme A
DG(16:0/18:1(9Z)/0:0) + Stearidonoyl-CoA => TG(16:0/18:1(9Z)/18:4(6Z,9Z,12Z,15Z)) + Coenzyme A
DG(16:0/18:1(9Z)/0:0) + Eicosanoyl-CoA => TG(16:0/18:1(9Z)/20:0)[iso6] + Coenzyme A
DG(16:0/18:1(9Z)/0:0) + Gondoyl-CoA => TG(16:0/18:1(9Z)/20:1(11Z))[iso6] + Coenzyme A
DG(16:0/18:1(9Z)/0:0) + Eicosadienoyl-CoA => TG(16:0/18:1(9Z)/20:2(11Z,14Z)) + Coenzyme A
DG(16:0/18:1(9Z)/0:0) + Meadoyl-CoA => TG(16:0/18:1(9Z)/20:3(5Z,8Z,11Z)) + Coenzyme A
DG(16:0/18:1(9Z)/0:0) + Dihomo-γ-Linolenoyl-CoA => TG(16:0/18:1(9Z)/20:3(8Z,11Z,14Z)) + Coenzyme A
DG(16:0/18:1(9Z)/0:0) + Arachidonyl-CoA => TG(16:0/18:1(9Z)/20:4(5Z,8Z,11Z,14Z))[iso6] + Coenzyme A
DG(16:0/18:1(9Z)/0:0) + Eicosatetraenoyl-CoA => TG(16:0/18:1(9Z)/20:4(8Z,11Z,14Z,17Z)) + Coenzyme A
DG(16:0/18:1(9Z)/0:0) + Eicosapentaenoyl-CoA => TG(16:0/18:1(9Z)/20:5(5Z,8Z,11Z,14Z,17Z)) + Coenzyme A
DG(16:0/18:1(9Z)/0:0) + Docosanoyl-CoA => TG(16:0/18:1(9Z)/22:0) + Coenzyme A
DG(16:0/18:1(9Z)/0:0) + Erucoyl-CoA => TG(16:0/18:1(9Z)/22:1(13Z)) + Coenzyme A
DG(16:0/18:1(9Z)/0:0) + Docosadienoyl-CoA => TG(16:0/18:1(9Z)/22:2(13Z,16Z)) + Coenzyme A
DG(16:0/18:1(9Z)/0:0) + Adrenoyl-CoA => TG(16:0/18:1(9Z)/22:4(7Z,10Z,13Z,16Z)) + Coenzyme A
DG(16:0/18:1(9Z)/0:0) + Osbondoyl-CoA => TG(16:0/18:1(9Z)/22:5(4Z,7Z,10Z,13Z,16Z)) + Coenzyme A
DG(16:0/18:1(9Z)/0:0) + Clupanodonoyl-CoA => TG(16:0/18:1(9Z)/22:5(7Z,10Z,13Z,16Z,19Z)) + Coenzyme A
DG(16:0/18:1(9Z)/0:0) + Docosahexaenoyl-CoA => TG(16:0/18:1(9Z)/22:6(4Z,7Z,10Z,13Z,16Z,19Z)) + Coenzyme A
DG(16:0/18:1(9Z)/0:0) + Tetracosanoyl-CoA   => TG(16:0/18:1(9Z)/24:0) + Coenzyme A
DG(16:0/18:1(9Z)/0:0) + Nervonoyl-CoA => TG(16:0/18:1(9Z)/24:1(15Z)) + Coenzyme A
DG(16:0/18:2(9Z,12Z)/0:0) + Linoleoyl-CoA => TG(16:0/18:2(9Z,12Z)/18:2(9Z,12Z))[iso3] + Coenzyme A
DG(16:0/18:2(9Z,12Z)/0:0) + γ-Linolenoyl-CoA => TG(16:0/18:2(9Z,12Z)/18:3(6Z,9Z,12Z)) + Coenzyme A
DG(16:0/18:2(9Z,12Z)/0:0) + α-Linolenoyl-CoA => TG(16:0/18:2(9Z,12Z)/18:3(9Z,12Z,15Z)) + Coenzyme A
DG(16:0/18:2(9Z,12Z)/0:0) + Stearidonoyl-CoA => TG(16:0/18:2(9Z,12Z)/18:4(6Z,9Z,12Z,15Z)) + Coenzyme A
DG(16:0/18:2(9Z,12Z)/0:0) + Eicosanoyl-CoA => TG(16:0/18:2(9Z,12Z)/20:0)[iso6] + Coenzyme A
DG(16:0/18:2(9Z,12Z)/0:0) + Gondoyl-CoA => TG(16:0/18:2(9Z,12Z)/20:1(11Z))[iso6] + Coenzyme A
DG(16:0/18:2(9Z,12Z)/0:0) + Eicosadienoyl-CoA => TG(16:0/18:2(9Z,12Z)/20:2(11Z,14Z)) + Coenzyme A
DG(16:0/18:2(9Z,12Z)/0:0) + Meadoyl-CoA => TG(16:0/18:2(9Z,12Z)/20:3(5Z,8Z,11Z)) + Coenzyme A
DG(16:0/18:2(9Z,12Z)/0:0) + Dihomo-γ-Linolenoyl-CoA => TG(16:0/18:2(9Z,12Z)/20:3(8Z,11Z,14Z)) + Coenzyme A
DG(16:0/18:2(9Z,12Z)/0:0) + Arachidonyl-CoA => TG(16:0/18:2(9Z,12Z)/20:4(5Z,8Z,11Z,14Z))[iso6] + Coenzyme A
DG(16:0/18:2(9Z,12Z)/0:0) + Eicosatetraenoyl-CoA => TG(16:0/18:2(9Z,12Z)/20:4(8Z,11Z,14Z,17Z)) + Coenzyme A
DG(16:0/18:2(9Z,12Z)/0:0) + Eicosapentaenoyl-CoA => TG(16:0/18:2(9Z,12Z)/20:5(5Z,8Z,11Z,14Z,17Z)) + Coenzyme A
DG(16:0/18:2(9Z,12Z)/0:0) + Docosanoyl-CoA => TG(16:0/18:2(9Z,12Z)/22:0) + Coenzyme A
DG(16:0/18:2(9Z,12Z)/0:0) + Erucoyl-CoA => TG(16:0/18:2(9Z,12Z)/22:1(13Z)) + Coenzyme A
DG(16:0/18:2(9Z,12Z)/0:0) + Docosadienoyl-CoA => TG(16:0/18:2(9Z,12Z)/22:2(13Z,16Z)) + Coenzyme A
DG(16:0/18:2(9Z,12Z)/0:0) + Adrenoyl-CoA => TG(16:0/18:2(9Z,12Z)/22:4(7Z,10Z,13Z,16Z)) + Coenzyme A
DG(16:0/18:2(9Z,12Z)/0:0) + Osbondoyl-CoA => TG(16:0/18:2(9Z,12Z)/22:5(4Z,7Z,10Z,13Z,16Z)) + Coenzyme A
DG(16:0/18:2(9Z,12Z)/0:0) + Clupanodonoyl-CoA => TG(16:0/18:2(9Z,12Z)/22:5(7Z,10Z,13Z,16Z,19Z)) + Coenzyme A
DG(16:0/18:2(9Z,12Z)/0:0) + Docosahexaenoyl-CoA => TG(16:0/18:2(9Z,12Z)/22:6(4Z,7Z,10Z,13Z,16Z,19Z)) + Coenzyme A
DG(16:0/18:2(9Z,12Z)/0:0) + Tetracosanoyl-CoA   => TG(16:0/18:2(9Z,12Z)/24:0) + Coenzyme A
DG(16:0/18:2(9Z,12Z)/0:0) + Nervonoyl-CoA => TG(16:0/18:2(9Z,12Z)/24:1(15Z)) + Coenzyme A
DG(16:0/18:3(6Z,9Z,12Z)/0:0) + γ-Linolenoyl-CoA => TG(16:0/18:3(6Z,9Z,12Z)/18:3(6Z,9Z,12Z)) + Coenzyme A
DG(16:0/18:3(6Z,9Z,12Z)/0:0) + α-Linolenoyl-CoA => TG(16:0/18:3(6Z,9Z,12Z)/18:3(9Z,12Z,15Z)) + Coenzyme A
DG(16:0/18:3(6Z,9Z,12Z)/0:0) + Stearidonoyl-CoA => TG(16:0/18:3(6Z,9Z,12Z)/18:4(6Z,9Z,12Z,15Z)) + Coenzyme A
DG(16:0/18:3(6Z,9Z,12Z)/0:0) + Eicosanoyl-CoA => TG(16:0/18:3(6Z,9Z,12Z)/20:0) + Coenzyme A
DG(16:0/18:3(6Z,9Z,12Z)/0:0) + Gondoyl-CoA => TG(16:0/18:3(6Z,9Z,12Z)/20:1(11Z)) + Coenzyme A
DG(16:0/18:3(6Z,9Z,12Z)/0:0) + Eicosadienoyl-CoA => TG(16:0/18:3(6Z,9Z,12Z)/20:2(11Z,14Z)) + Coenzyme A
DG(16:0/18:3(6Z,9Z,12Z)/0:0) + Meadoyl-CoA => TG(16:0/18:3(6Z,9Z,12Z)/20:3(5Z,8Z,11Z)) + Coenzyme A
DG(16:0/18:3(6Z,9Z,12Z)/0:0) + Dihomo-γ-Linolenoyl-CoA => TG(16:0/18:3(6Z,9Z,12Z)/20:3(8Z,11Z,14Z)) + Coenzyme A
DG(16:0/18:3(6Z,9Z,12Z)/0:0) + Arachidonyl-CoA => TG(16:0/18:3(6Z,9Z,12Z)/20:4(5Z,8Z,11Z,14Z)) + Coenzyme A
DG(16:0/18:3(6Z,9Z,12Z)/0:0) + Eicosatetraenoyl-CoA => TG(16:0/18:3(6Z,9Z,12Z)/20:4(8Z,11Z,14Z,17Z)) + Coenzyme A
DG(16:0/18:3(6Z,9Z,12Z)/0:0) + Eicosapentaenoyl-CoA => TG(16:0/18:3(6Z,9Z,12Z)/20:5(5Z,8Z,11Z,14Z,17Z)) + Coenzyme A
DG(16:0/18:3(6Z,9Z,12Z)/0:0) + Docosanoyl-CoA => TG(16:0/18:3(6Z,9Z,12Z)/22:0) + Coenzyme A
DG(16:0/18:3(6Z,9Z,12Z)/0:0) + Erucoyl-CoA => TG(16:0/18:3(6Z,9Z,12Z)/22:1(13Z)) + Coenzyme A
DG(16:0/18:3(6Z,9Z,12Z)/0:0) + Docosadienoyl-CoA => TG(16:0/18:3(6Z,9Z,12Z)/22:2(13Z,16Z)) + Coenzyme A
DG(16:0/18:3(6Z,9Z,12Z)/0:0) + Adrenoyl-CoA => TG(16:0/18:3(6Z,9Z,12Z)/22:4(7Z,10Z,13Z,16Z)) + Coenzyme A
DG(16:0/18:3(6Z,9Z,12Z)/0:0) + Osbondoyl-CoA => TG(16:0/18:3(6Z,9Z,12Z)/22:5(4Z,7Z,10Z,13Z,16Z)) + Coenzyme A
DG(16:0/18:3(6Z,9Z,12Z)/0:0) + Clupanodonoyl-CoA => TG(16:0/18:3(6Z,9Z,12Z)/22:5(7Z,10Z,13Z,16Z,19Z)) + Coenzyme A
DG(16:0/18:3(6Z,9Z,12Z)/0:0) + Docosahexaenoyl-CoA => TG(16:0/18:3(6Z,9Z,12Z)/22:6(4Z,7Z,10Z,13Z,16Z,19Z)) + Coenzyme A
DG(16:0/18:3(6Z,9Z,12Z)/0:0) + Tetracosanoyl-CoA   => TG(16:0/18:3(6Z,9Z,12Z)/24:0) + Coenzyme A
DG(16:0/18:3(6Z,9Z,12Z)/0:0) + Nervonoyl-CoA => TG(16:0/18:3(6Z,9Z,12Z)/24:1(15Z)) + Coenzyme A
DG(16:0/18:3(9Z,12Z,15Z)/0:0) + α-Linolenoyl-CoA => TG(16:0/18:3(9Z,12Z,15Z)/18:3(9Z,12Z,15Z)) + Coenzyme A
DG(16:0/18:3(9Z,12Z,15Z)/0:0) + Stearidonoyl-CoA => TG(16:0/18:3(9Z,12Z,15Z)/18:4(6Z,9Z,12Z,15Z)) + Coenzyme A
DG(16:0/18:3(9Z,12Z,15Z)/0:0) + Eicosanoyl-CoA => TG(16:0/18:3(9Z,12Z,15Z)/20:0) + Coenzyme A
DG(16:0/18:3(9Z,12Z,15Z)/0:0) + Gondoyl-CoA => TG(16:0/18:3(9Z,12Z,15Z)/20:1(11Z)) + Coenzyme A
DG(16:0/18:3(9Z,12Z,15Z)/0:0) + Eicosadienoyl-CoA => TG(16:0/18:3(9Z,12Z,15Z)/20:2(11Z,14Z)) + Coenzyme A
DG(16:0/18:3(9Z,12Z,15Z)/0:0) + Meadoyl-CoA => TG(16:0/18:3(9Z,12Z,15Z)/20:3(5Z,8Z,11Z)) + Coenzyme A
DG(16:0/18:3(9Z,12Z,15Z)/0:0) + Dihomo-γ-Linolenoyl-CoA => TG(16:0/18:3(9Z,12Z,15Z)/20:3(8Z,11Z,14Z)) + Coenzyme A
DG(16:0/18:3(9Z,12Z,15Z)/0:0) + Arachidonyl-CoA => TG(16:0/18:3(9Z,12Z,15Z)/20:4(5Z,8Z,11Z,14Z)) + Coenzyme A
DG(16:0/18:3(9Z,12Z,15Z)/0:0) + Eicosatetraenoyl-CoA => TG(16:0/18:3(9Z,12Z,15Z)/20:4(8Z,11Z,14Z,17Z)) + Coenzyme A
DG(16:0/18:3(9Z,12Z,15Z)/0:0) + Eicosapentaenoyl-CoA => TG(16:0/18:3(9Z,12Z,15Z)/20:5(5Z,8Z,11Z,14Z,17Z)) + Coenzyme A
DG(16:0/18:3(9Z,12Z,15Z)/0:0) + Docosanoyl-CoA => TG(16:0/18:3(9Z,12Z,15Z)/22:0) + Coenzyme A
DG(16:0/18:3(9Z,12Z,15Z)/0:0) + Erucoyl-CoA => TG(16:0/18:3(9Z,12Z,15Z)/22:1(13Z)) + Coenzyme A
DG(16:0/18:3(9Z,12Z,15Z)/0:0) + Docosadienoyl-CoA => TG(16:0/18:3(9Z,12Z,15Z)/22:2(13Z,16Z)) + Coenzyme A
DG(16:0/18:3(9Z,12Z,15Z)/0:0) + Adrenoyl-CoA => TG(16:0/18:3(9Z,12Z,15Z)/22:4(7Z,10Z,13Z,16Z)) + Coenzyme A
DG(16:0/18:3(9Z,12Z,15Z)/0:0) + Osbondoyl-CoA => TG(16:0/18:3(9Z,12Z,15Z)/22:5(4Z,7Z,10Z,13Z,16Z)) + Coenzyme A
DG(16:0/18:3(9Z,12Z,15Z)/0:0) + Clupanodonoyl-CoA => TG(16:0/18:3(9Z,12Z,15Z)/22:5(7Z,10Z,13Z,16Z,19Z)) + Coenzyme A
DG(16:0/18:3(9Z,12Z,15Z)/0:0) + Docosahexaenoyl-CoA => TG(16:0/18:3(9Z,12Z,15Z)/22:6(4Z,7Z,10Z,13Z,16Z,19Z)) + Coenzyme A
DG(16:0/18:3(9Z,12Z,15Z)/0:0) + Tetracosanoyl-CoA   => TG(16:0/18:3(9Z,12Z,15Z)/24:0) + Coenzyme A
DG(16:0/18:3(9Z,12Z,15Z)/0:0) + Nervonoyl-CoA => TG(16:0/18:3(9Z,12Z,15Z)/24:1(15Z)) + Coenzyme A
DG(16:0/18:4(6Z,9Z,12Z,15Z)/0:0) + Stearidonoyl-CoA => TG(16:0/18:4(6Z,9Z,12Z,15Z)/18:4(6Z,9Z,12Z,15Z)) + Coenzyme A
DG(16:0/18:4(6Z,9Z,12Z,15Z)/0:0) + Eicosanoyl-CoA => TG(16:0/18:4(6Z,9Z,12Z,15Z)/20:0) + Coenzyme A
DG(16:0/18:4(6Z,9Z,12Z,15Z)/0:0) + Gondoyl-CoA => TG(16:0/18:4(6Z,9Z,12Z,15Z)/20:1(11Z)) + Coenzyme A
DG(16:0/18:4(6Z,9Z,12Z,15Z)/0:0) + Eicosadienoyl-CoA => TG(16:0/18:4(6Z,9Z,12Z,15Z)/20:2(11Z,14Z)) + Coenzyme A
DG(16:0/18:4(6Z,9Z,12Z,15Z)/0:0) + Meadoyl-CoA => TG(16:0/18:4(6Z,9Z,12Z,15Z)/20:3(5Z,8Z,11Z)) + Coenzyme A
DG(16:0/18:4(6Z,9Z,12Z,15Z)/0:0) + Dihomo-γ-Linolenoyl-CoA => TG(16:0/18:4(6Z,9Z,12Z,15Z)/20:3(8Z,11Z,14Z)) + Coenzyme A
DG(16:0/18:4(6Z,9Z,12Z,15Z)/0:0) + Arachidonyl-CoA => TG(16:0/18:4(6Z,9Z,12Z,15Z)/20:4(5Z,8Z,11Z,14Z)) + Coenzyme A
DG(16:0/18:4(6Z,9Z,12Z,15Z)/0:0) + Eicosatetraenoyl-CoA => TG(16:0/18:4(6Z,9Z,12Z,15Z)/20:4(8Z,11Z,14Z,17Z)) + Coenzyme A
DG(16:0/18:4(6Z,9Z,12Z,15Z)/0:0) + Eicosapentaenoyl-CoA => TG(16:0/18:4(6Z,9Z,12Z,15Z)/20:5(5Z,8Z,11Z,14Z,17Z)) + Coenzyme A
DG(16:0/18:4(6Z,9Z,12Z,15Z)/0:0) + Docosanoyl-CoA => TG(16:0/18:4(6Z,9Z,12Z,15Z)/22:0) + Coenzyme A
DG(16:0/18:4(6Z,9Z,12Z,15Z)/0:0) + Erucoyl-CoA => TG(16:0/18:4(6Z,9Z,12Z,15Z)/22:1(13Z)) + Coenzyme A
DG(16:0/18:4(6Z,9Z,12Z,15Z)/0:0) + Docosadienoyl-CoA => TG(16:0/18:4(6Z,9Z,12Z,15Z)/22:2(13Z,16Z)) + Coenzyme A
DG(16:0/18:4(6Z,9Z,12Z,15Z)/0:0) + Adrenoyl-CoA => TG(16:0/18:4(6Z,9Z,12Z,15Z)/22:4(7Z,10Z,13Z,16Z)) + Coenzyme A
DG(16:0/18:4(6Z,9Z,12Z,15Z)/0:0) + Osbondoyl-CoA => TG(16:0/18:4(6Z,9Z,12Z,15Z)/22:5(4Z,7Z,10Z,13Z,16Z)) + Coenzyme A
DG(16:0/18:4(6Z,9Z,12Z,15Z)/0:0) + Clupanodonoyl-CoA => TG(16:0/18:4(6Z,9Z,12Z,15Z)/22:5(7Z,10Z,13Z,16Z,19Z)) + Coenzyme A
DG(16:0/18:4(6Z,9Z,12Z,15Z)/0:0) + Docosahexaenoyl-CoA => TG(16:0/18:4(6Z,9Z,12Z,15Z)/22:6(4Z,7Z,10Z,13Z,16Z,19Z)) + Coenzyme A
DG(16:0/18:4(6Z,9Z,12Z,15Z)/0:0) + Tetracosanoyl-CoA   => TG(16:0/18:4(6Z,9Z,12Z,15Z)/24:0) + Coenzyme A
DG(16:0/18:4(6Z,9Z,12Z,15Z)/0:0) + Nervonoyl-CoA => TG(16:0/18:4(6Z,9Z,12Z,15Z)/24:1(15Z)) + Coenzyme A
DG(16:0/20:0/0:0) + Eicosanoyl-CoA => TG(16:0/20:0/20:0)[iso3] + Coenzyme A
DG(16:0/20:0/0:0) + Gondoyl-CoA => TG(16:0/20:0/20:1(11Z))[iso6] + Coenzyme A
DG(16:0/20:0/0:0) + Eicosadienoyl-CoA => TG(16:0/20:0/20:2(11Z,14Z)) + Coenzyme A
DG(16:0/20:0/0:0) + Meadoyl-CoA => TG(16:0/20:0/20:3(5Z,8Z,11Z)) + Coenzyme A
DG(16:0/20:0/0:0) + Dihomo-γ-Linolenoyl-CoA => TG(16:0/20:0/20:3(8Z,11Z,14Z)) + Coenzyme A
DG(16:0/20:0/0:0) + Arachidonyl-CoA => TG(16:0/20:0/20:4(5Z,8Z,11Z,14Z))[iso6] + Coenzyme A
DG(16:0/20:0/0:0) + Eicosatetraenoyl-CoA => TG(16:0/20:0/20:4(8Z,11Z,14Z,17Z)) + Coenzyme A
DG(16:0/20:0/0:0) + Eicosapentaenoyl-CoA => TG(16:0/20:0/20:5(5Z,8Z,11Z,14Z,17Z)) + Coenzyme A
DG(16:0/20:0/0:0) + Docosanoyl-CoA => TG(16:0/20:0/22:0) + Coenzyme A
DG(16:0/20:0/0:0) + Erucoyl-CoA => TG(16:0/20:0/22:1(13Z)) + Coenzyme A
DG(16:0/20:0/0:0) + Docosadienoyl-CoA => TG(16:0/20:0/22:2(13Z,16Z)) + Coenzyme A
DG(16:0/20:0/0:0) + Adrenoyl-CoA => TG(16:0/20:0/22:4(7Z,10Z,13Z,16Z)) + Coenzyme A
DG(16:0/20:0/0:0) + Osbondoyl-CoA => TG(16:0/20:0/22:5(4Z,7Z,10Z,13Z,16Z)) + Coenzyme A
DG(16:0/20:0/0:0) + Clupanodonoyl-CoA => TG(16:0/20:0/22:5(7Z,10Z,13Z,16Z,19Z)) + Coenzyme A
DG(16:0/20:0/0:0) + Docosahexaenoyl-CoA => TG(16:0/20:0/22:6(4Z,7Z,10Z,13Z,16Z,19Z)) + Coenzyme A
DG(16:0/20:0/0:0) + Tetracosanoyl-CoA   => TG(16:0/20:0/24:0) + Coenzyme A
DG(16:0/20:0/0:0) + Nervonoyl-CoA => TG(16:0/20:0/24:1(15Z)) + Coenzyme A
DG(16:0/20:1(11Z)/0:0) + Gondoyl-CoA => TG(16:0/20:1(11Z)/20:1(11Z))[iso3] + Coenzyme A
DG(16:0/20:1(11Z)/0:0) + Eicosadienoyl-CoA => TG(16:0/20:1(11Z)/20:2(11Z,14Z)) + Coenzyme A
DG(16:0/20:1(11Z)/0:0) + Meadoyl-CoA => TG(16:0/20:1(11Z)/20:3(5Z,8Z,11Z)) + Coenzyme A
DG(16:0/20:1(11Z)/0:0) + Dihomo-γ-Linolenoyl-CoA => TG(16:0/20:1(11Z)/20:3(8Z,11Z,14Z)) + Coenzyme A
DG(16:0/20:1(11Z)/0:0) + Arachidonyl-CoA => TG(16:0/20:1(11Z)/20:4(5Z,8Z,11Z,14Z))[iso6] + Coenzyme A
DG(16:0/20:1(11Z)/0:0) + Eicosatetraenoyl-CoA => TG(16:0/20:1(11Z)/20:4(8Z,11Z,14Z,17Z)) + Coenzyme A
DG(16:0/20:1(11Z)/0:0) + Eicosapentaenoyl-CoA => TG(16:0/20:1(11Z)/20:5(5Z,8Z,11Z,14Z,17Z)) + Coenzyme A
DG(16:0/20:1(11Z)/0:0) + Docosanoyl-CoA => TG(16:0/20:1(11Z)/22:0) + Coenzyme A
DG(16:0/20:1(11Z)/0:0) + Erucoyl-CoA => TG(16:0/20:1(11Z)/22:1(13Z)) + Coenzyme A
DG(16:0/20:1(11Z)/0:0) + Docosadienoyl-CoA => TG(16:0/20:1(11Z)/22:2(13Z,16Z)) + Coenzyme A
DG(16:0/20:1(11Z)/0:0) + Adrenoyl-CoA => TG(16:0/20:1(11Z)/22:4(7Z,10Z,13Z,16Z)) + Coenzyme A
DG(16:0/20:1(11Z)/0:0) + Osbondoyl-CoA => TG(16:0/20:1(11Z)/22:5(4Z,7Z,10Z,13Z,16Z)) + Coenzyme A
DG(16:0/20:1(11Z)/0:0) + Clupanodonoyl-CoA => TG(16:0/20:1(11Z)/22:5(7Z,10Z,13Z,16Z,19Z)) + Coenzyme A
DG(16:0/20:1(11Z)/0:0) + Docosahexaenoyl-CoA => TG(16:0/20:1(11Z)/22:6(4Z,7Z,10Z,13Z,16Z,19Z)) + Coenzyme A
DG(16:0/20:1(11Z)/0:0) + Tetracosanoyl-CoA   => TG(16:0/20:1(11Z)/24:0) + Coenzyme A
DG(16:0/20:1(11Z)/0:0) + Nervonoyl-CoA => TG(16:0/20:1(11Z)/24:1(15Z)) + Coenzyme A
DG(16:0/20:2(11Z,14Z)/0:0) + Eicosadienoyl-CoA => TG(16:0/20:2(11Z,14Z)/20:2(11Z,14Z)) + Coenzyme A
DG(16:0/20:2(11Z,14Z)/0:0) + Meadoyl-CoA => TG(16:0/20:2(11Z,14Z)/20:3(5Z,8Z,11Z)) + Coenzyme A
DG(16:0/20:2(11Z,14Z)/0:0) + Dihomo-γ-Linolenoyl-CoA => TG(16:0/20:2(11Z,14Z)/20:3(8Z,11Z,14Z)) + Coenzyme A
DG(16:0/20:2(11Z,14Z)/0:0) + Arachidonyl-CoA => TG(16:0/20:2(11Z,14Z)/20:4(5Z,8Z,11Z,14Z)) + Coenzyme A
DG(16:0/20:2(11Z,14Z)/0:0) + Eicosatetraenoyl-CoA => TG(16:0/20:2(11Z,14Z)/20:4(8Z,11Z,14Z,17Z)) + Coenzyme A
DG(16:0/20:2(11Z,14Z)/0:0) + Eicosapentaenoyl-CoA => TG(16:0/20:2(11Z,14Z)/20:5(5Z,8Z,11Z,14Z,17Z)) + Coenzyme A
DG(16:0/20:2(11Z,14Z)/0:0) + Docosanoyl-CoA => TG(16:0/20:2(11Z,14Z)/22:0) + Coenzyme A
DG(16:0/20:2(11Z,14Z)/0:0) + Erucoyl-CoA => TG(16:0/20:2(11Z,14Z)/22:1(13Z)) + Coenzyme A
DG(16:0/20:2(11Z,14Z)/0:0) + Docosadienoyl-CoA => TG(16:0/20:2(11Z,14Z)/22:2(13Z,16Z)) + Coenzyme A
DG(16:0/20:2(11Z,14Z)/0:0) + Adrenoyl-CoA => TG(16:0/20:2(11Z,14Z)/22:4(7Z,10Z,13Z,16Z)) + Coenzyme A
DG(16:0/20:2(11Z,14Z)/0:0) + Osbondoyl-CoA => TG(16:0/20:2(11Z,14Z)/22:5(4Z,7Z,10Z,13Z,16Z)) + Coenzyme A
DG(16:0/20:2(11Z,14Z)/0:0) + Clupanodonoyl-CoA => TG(16:0/20:2(11Z,14Z)/22:5(7Z,10Z,13Z,16Z,19Z)) + Coenzyme A
DG(16:0/20:2(11Z,14Z)/0:0) + Docosahexaenoyl-CoA => TG(16:0/20:2(11Z,14Z)/22:6(4Z,7Z,10Z,13Z,16Z,19Z)) + Coenzyme A